One subsystem of 1382925.3 (emmamglass/PATHGENN), a genome-scale metabolic model of Helicobacter pylori oki673: 3 reactions and 3 genes.
The model file names no subsystems; reactions are grouped by the subsystem or pathway that their identifiers have in BiGG, VMH, KEGG or MetaCyc, so a group may be only a fragment of its pathway.
Identifiers like mhw:ACT01_07725 are KEGG genes, often of other species, which seem to stand in for this genome's matching genes.

- Phosphatidylglycerol + Diglucosyl-diacylglycerol <-> Glycerophosphoglycoglycerolipid + 1,2-Diacyl-sn-glycerol in the cytosol. Phosphatidylglycerol:Membrane-Derived-Oligosaccharide-D-Glucose Glycerophosphotransferase (EC 2.7.8.20), encoded by mhw:ACT01_07725.
- ATP + 1,2-Diacyl-sn-glycerol <-> ADP + H+ + 1,2-diacyl-sn-glycerol 3-phosphate in the cytosol. ATP:1,2-diacylglycerol 3-phosphotransferase (EC 2.7.1.107), encoded by hhr:HPSH417_03360.
- UDP-glucose + 1,2-Diacyl-sn-glycerol <-> Glcbeta1->3acyl2Gro + UDP in the cytosol. UDPglucose:1,2-diacylglycerol 3-D-glucosyltransferase (EC 2.4.1.157, 2.4.1.336), encoded by mpz:Marpi_0366.

Genes: mhw:ACT01_07725, hhr:HPSH417_03360, mpz:Marpi_0366

Subsystem: Glycerolipid metabolism